ABC transporters - Methanosarcina barkeri Fusaro
KEGG pathway mba02010
Organism: Methanosarcina barkeri Fusaro (Prokaryotes > Archaea > Methanobacteriota > Methanosarcina)
Genes are placed on KEGG's reference pathway by orthology. The organism may not use every step.
Class: Environmental Information Processing > Membrane transport

The ATP-binding cassette (ABC) transporters form one of the largest known protein families, and are widespread in bacteria, archaea, and eukaryotes. They couple ATP hydrolysis to active transport of a wide variety of substrates such as ions, sugars, lipids, sterols, peptides, proteins, and drugs. The structure of a prokaryotic ABC transporter usually consists of three components; typically two integral membrane proteins each having six transmembrane segments, two peripheral proteins that bind and hydrolyze ATP, and a periplasmic (or lipoprotein) substrate-binding protein. Many of the genes for the three components form operons as in fact observed in many bacterial and archaeal genomes. On the other hand, in a typical eukaryotic ABC transporter, the membrane spanning protein and the ATP-binding protein are fused, forming a multi-domain protein with the membrane-spanning domain (MSD) and the nucleotide-binding domain (NBD).

Interactions and regulation (reference wiring, genes placed by orthology)
- Orthophosphate is linked to the complex of Mbar_A1781 [pstB] + Mbar_A1780 [pstA] + Mbar_A1779 [pstC] + Mbar_A1778 [pstS] (relation type not given).
- Lipopolysaccharide is linked to the complex of Mbar_A0371 [wzt] + Mbar_A0370 [wzm] (relation type not given).
- Alkanesulfonate is linked to the complex of Mbar_A1030 [ssuB] + Mbar_A1031 [ssuC] + Mbar_A1032 [ssuA] (relation type not given).
- Molybdate is linked to the complex of Mbar_A1305 [modC]/Mbar_A1556 [modC] + Mbar_A1306 [modB]/Mbar_A1557 [modB]/Mbar_A2559 [modB] + Mbar_A1307 [modA] group (Mbar_A1307 [modA], Mbar_A1558 [modA], Mbar_A2560 [modA], Mbar_A3425 [modA]) (relation type not given).
- Lipoprotein is linked to the complex of Mbar_A2847 [lolD]/Mbar_A3446 [lolD] + Mbar_A3444 [lolC_E_F]/Mbar_A3445 [lolC_E_F] (relation type not given).
- Betaine/Choline/L-Proline is linked to the complex of Mbar_A2376 [proV] + Mbar_A2377 [proW] + Mbar_A2378 [proX] (relation type not given).
- Zinc cation is linked to the complex of Mbar_A0995 [znuC] + Mbar_A0996 [znuB] + Mbar_A0993 [znuA] (relation type not given).
- Cobalt ion is linked to the complex of Mbar_A1058 [cbiQ] group (Mbar_A1058 [cbiQ], Mbar_A1218 [cbiQ], Mbar_A2148 [cbiQ], Mbar_A2563 [cbiQ]) + Mbar_A1057 [cbiM] group (Mbar_A1057 [cbiM], Mbar_A1216 [cbiM], Mbar_A2145 [cbiM], Mbar_A2565 [cbiM]) + Mbar_A1059 [cbiO] group (Mbar_A1059 [cbiO], Mbar_A1219 [cbiO], Mbar_A2149 [cbiO], Mbar_A2562 [cbiO]) + Mbar_A0565 [cbiN] group (Mbar_A0565 [cbiN], Mbar_A1217 [cbiN], Mbar_A2146 [cbiN], Mbar_A2564 [cbiN]) (relation type not given).
- Nickel is linked to the complex of Mbar_A1058 [cbiQ] group + Mbar_A1057 [cbiM] group + Mbar_A1059 [cbiO] group (relation type not given).
- Biotin is linked to Mbar_A0586 [bioY] (relation type not given).
- Biotin is linked to the complex of Mbar_A0583 [ecfT] group (Mbar_A0583 [ecfT], Mbar_A1768 [ecfT], Mbar_A2822 [ecfT], Mbar_A3551 [ecfT]) + Mbar_A0585 [ecfA1] + Mbar_A0586 [bioY] + Mbar_A0584 [ecfA2] (relation type not given).

Genes
- Mbar_A1032: putative aliphatic sulfonate binding protein precursor [K15553]
- Mbar_A1031: sulfonate ABC transporter, permease protein [K15554]
- Mbar_A1030: ABC transporter, ATP-binding protein [K15555; EC 7.6.2.14]
- Mbar_A1307: molybdate-binding protein [K02020]
- Mbar_A1558: molybdenum ABC transporter, solute-binding protein [K02020]
- Mbar_A2560: molybdenum ABC transporter, solute-binding protein [K02020]
- Mbar_A3425: molybdenum ABC transporter, solute-binding protein [K02020]
- Mbar_A1306: molybdate ABC transporter, permease protein [K02018]
- Mbar_A1557: molybdate ABC transporter, permease protein [K02018]
- Mbar_A2559: molybdate ABC transporter, permease protein [K02018]
- Mbar_A1305: molybdate ABC transporter, ATP-binding protein [K02017; EC 7.3.2.5]
- Mbar_A1556: molybdate ABC transporter, ATP-binding protein [K02017; EC 7.3.2.5]
- Mbar_A2378: glycine betaine/L-proline ABC transporter, solute-binding protein [K02002]
- Mbar_A2377: glycine betaine/L-proline ABC transporter, permease [K02001]
- Mbar_A2376: glycine betaine/L-proline ABC transporter, ATP-binding protein [K02000; EC 7.6.2.9]
- Mbar_A1778: phosphate ABC transporter substrate-binding protein, PhoT family [K02040]
- Mbar_A1779: phosphate ABC transporter membrane protein 1, PhoT family [K02037]
- Mbar_A1780: phosphate ABC transporter membrane protein 2, PhoT family [K02038]
- Mbar_A1781: phosphate ABC transporter ATP-binding protein, PhoT family [K02036; EC 7.3.2.1]
- Mbar_A0993: zinc ABC transporter, zinc-binding protein [K09815]
- Mbar_A0996: zinc ABC transporter, permease protein [K09816]
- Mbar_A0995: zinc ABC transporter, ATP-binding protein [K09817; EC 7.2.2.20]
- Mbar_A0565: CbiM protein [K02009]
- Mbar_A1217: cobalt transport protein [K02009]
- Mbar_A2146: cobalt ABC transporter, solute-binding protein [K02009]
- Mbar_A2564: cobalamin biosynthesis protein [K02009]
- Mbar_A1057: cobalamin biosynthesis protein [K02007]
- Mbar_A1216: cobalamin biosynthesis protein [K02007]
- Mbar_A2145: cobalamin biosynthesis protein [K02007]
- Mbar_A2565: cobalamin biosynthesis protein [K02007]
- Mbar_A1058: cobalt transport protein [K02008]
- Mbar_A1218: cobalt ABC transporter, permease protein [K02008]
- Mbar_A2148: cobalt transport protein [K02008]
- Mbar_A2563: cobalt transport protein [K02008]
- Mbar_A1059: ABC transporter, ATP-binding protein [K02006]
- Mbar_A1219: cobalt ABC transporter, ATP-binding protein [K02006]
- Mbar_A2149: cobalt ABC transporter, ATP-binding protein [K02006]
- Mbar_A2562: ABC transporter, ATP-binding protein [K02006]
- Mbar_A0586: biotin synthesis BioY protein [K03523]
- Mbar_A0583: cobalt transport family protein [K16785]
- Mbar_A1768: ABC transporter, permease protein [K16785]
- Mbar_A2822: cobalt transport protein [K16785]
- Mbar_A3551: cobalt ABC transporter, permease protein [K16785]
- Mbar_A0585: membrane associated ATPase [K16786; EC 7.-.-.-]
- Mbar_A0584: membrane associated ATPase [K16787; EC 7.-.-.-]
- Mbar_A0370: putative ABC-2 type transport system permease protein [K09690]
- Mbar_A0371: putative ABC-2 type transport system ATP-binding protein [K09691; EC 7.5.2.14]
- Mbar_A3444: putative ABC transporter permease protein [K09808]
- Mbar_A3445: conserved hypothetical protein [K09808]
- Mbar_A2847: lipoprotein releasing system, ATP-binding protein [K09810; EC 7.6.2.-]
- Mbar_A3446: ABC transporter, ATP-binding protein [K09810; EC 7.6.2.-]
- Mbar_A2689: uncharacterized ABC transporter, ATPase component [K18887]
- Mbar_A2690: multidrug resistance ABC transporter [K18888]
